One subsystem of LPL_RA4 (Devlin-Moyer/macaw), a genome-scale metabolic model of Lactiplantibacillus plantarum WCFS1: 12 reactions and 21 genes.

1. ATP:glycerol 3-phosphotransferase, EC 2.7.1.30
   ATP + Glycerol ⇌ ADP + sn-Glycerol 3-phosphate  (system)
   Genes: lp_0834 or lp_0370

2. acyl-CoA:sn-glycerol-3-phosphate 1-O-acyltransferase, EC 2.3.1.15
   Acyl-CoA + sn-Glycerol 3-phosphate ⇌ CoA + 1-Acyl-sn-glycerol 3-phosphate  (system)
   Genes: lp_1628 or lp_1842

3. acyl-CoA:1-acyl-sn-glycerol-3-phosphate 2-O-acyltransferase, EC 2.3.1.51
   CoA + Phosphatidate ⇌ Acyl-CoA + 1-Acyl-sn-glycerol 3-phosphate  (system)
   Genes: lp_2060

4. ATP:glycerone phosphotransferase, EC 2.7.1.29
   ATP + Glycerone ⇌ ADP + Glycerone phosphate  (system)
   Genes: lp_0168 or lp_0166 or lp_0169

5. D-Glyceraldehyde:NAD+ oxidoreductase, EC 1.2.1.3
   H2O + NAD+ + D-Glyceraldehyde ⇌ NADH + H+ + D-Glycerate  (system)
   Genes: lp_0047

6. propane-1,3-diol:NAD+ 1-oxidoreductase, EC 1.1.1.202
   NADH + H+ + 3-Hydroxypropanal → NAD+ + Propane-1,3-diol  (system)
   Genes: lp_3051

7. Digalactosyl-diacylglycerol galactohydrolase, EC 3.2.1.22
   H2O + Digalactosyl-diacylglycerol → D-Galactose + 1,2-Diacyl-3-beta-D-galactosyl-sn-glycerol  (system)
   Genes: lp_3485

8. Phosphatidylglycerol:membrane-derived-oligosaccharide-D-glucose glycerophosphotransferase, EC 2.7.8.20
   Phosphatidylglycerol + Diglucosyldiacylglycerol ⇌ 1,2-Diacyl-sn-glycerol + Glycerophosphoglycoglycerolipid  (system)
   Genes: lp_2580 or lp_1283

9. ATP:1,2-diacylglycerol 3-phosphotransferase, EC 2.7.1.107
   ATP + 1,2-Diacyl-sn-glycerol ⇌ ADP + Phosphatidate  (system)
   Genes: lp_1150 or lp_2159 or lp_1703

10. UDP-alpha-D-glucose:1,2-diacyl-sn-glycerol 3-beta-D-glucosyltransferase, EC 2.4.1.315, 2.4.1.336
   UDP-glucose + 1,2-Diacyl-sn-glycerol ⇌ UDP + 3-D-Glucosyl-1,2-diacylglycerol  (system)
   Genes: lp_1524 or lp_1824 or lp_2716 or lp_2142

11. phosphatidylglycerol:Glc-alpha1->2Glc-alpha1->3acyl2Gro glycerophosphotransferase, EC 2.7.8.20
   Phosphatidylglycerol + alpha-Kojibiosyldiacylglycerol ⇌ 1,2-Diacyl-sn-glycerol + Glycerophosphoglycoglycerolipid (C20897)  (system)
   Genes: lp_2580 or lp_1283

12. UDP-alpha-D-glucose:1,2-diacyl-sn-glycerol 3-alpha-D-glucosyltransferase, EC 2.4.1.337
   UDP-glucose + 1,2-Diacyl-sn-glycerol ⇌ UDP + 1,2-Diacyl-3-alpha-D-glucosyl-sn-glycerol  (system)
   Genes: lp_1275

Subsystem: Glycerolipid metabolism